One subsystem of SRR9205543.asm1 (Gibbons-Lab/2021_microbiome_course_data), a genome-scale metabolic model of an organism or community that the file does not name: 5 reactions and 7 genes.
The model file names no subsystems; reactions are grouped by the subsystem or pathway that their identifiers have in BiGG, VMH, KEGG or MetaCyc, so a group may be only a fragment of its pathway.

1. 1,3-propanediol dehydrogenase, EC 1.1.1.202
   3-Hydroxypropanal + H+ + NADH ⇌ 1,3-Propanediol + NAD+  (cytosol)
   Genes: k141_88_92
   Rhea 23188, 23189; KEGG R03119; MetaNetX MNXR94691

2. Isobutyryl-CoA mutase, EC 5.4.99.13
   Butanoyl-CoA ⇌ Isobutyryl-CoA  (cytosol)
   Genes: k141_74_309
   Rhea 13141, 13142; KEGG R01181; MetaNetX MNXR100777

3. 3-oxoacid CoA-transferase (Succinyl-CoA: acetoacetate), EC 2.8.3.5
   Acetoacetate + Succinyl-CoA ⇌ Acetoacetyl-CoA + Succinate  (cytosol)
   Genes: k141_45_66
   Rhea 25480, 25481; KEGG R00410; MetaNetX MNXR102148

4. Fumarate reductase / succinate dehydrogenase (irreversible) (periplasmic, membrane potential dissipating)
   2 H+ [periplasm] + Menaquinone 8 [cytosol] + Succinate [cytosol] → Fumarate [cytosol] + 2 H+ [cytosol] + Menaquinol 8 [cytosol]
   Genes: k141_45_16 and k141_45_17 and k141_45_18
   MetaNetX MNXR99638

5. Pyruvate,phosphate dikinase., EC 2.7.9.1
   ATP + Phosphate + Pyruvate → AMP + H+ + Phosphoenolpyruvate + Diphosphate  (cytosol)
   Genes: k141_6_20
   Rhea 10756, 10757; KEGG R00206; MetaNetX MNXR103107

Subsystem: Central Metabolism